Methanococcus_maripaludis_S2_SEED_model (marichards/methanococcus): Folate biosynthesis
Organism: Methanococcus maripaludis S2
9 reactions and 4 genes.
The model file names no subsystems; reactions are grouped by the subsystem or pathway that their identifiers have in BiGG, VMH, KEGG or MetaCyc, so a group may be only a fragment of its pathway.

1. GTP 7,8-8,9-dihydrolase, EC 3.5.4.16
   H2O + GTP → Formamidopyrimidine nucleoside triphosphate  (cytosol_0)
   Genes: kb|g.575.peg.34

2. Formamidopyrimidine nucleoside triphosphate 7,8-8,9-dihydrolase, EC 3.5.4.16
   Formamidopyrimidine nucleoside triphosphate + H2O ⇌ 2,5-Diaminopyrimidine nucleoside triphosphate + Formate + H+  (cytosol_0)
   Genes: kb|g.575.peg.34

3. GTP 7,8-8,9-dihydrolase, EC 6.-.-.-
   2,5-Diaminopyrimidine nucleoside triphosphate ⇌ 2,5-Diamino-6-(5'-triphosphoryl-3',4'-trihydroxy-2'-oxopentyl)- amino-4-oxopyrimidine  (cytosol_0)
   Genes: kb|g.575.peg.34

4. 2-Amino-4-hydroxy-6-(erythro-1,2,3-trihydroxypropyl), EC 3.5.4.16
   2,5-Diamino-6-(5'-triphosphoryl-3',4'-trihydroxy-2'-oxopentyl)- amino-4-oxopyrimidine → 7,8-Dihydroneopterin 3'-triphosphate + H2O  (cytosol_0)
   Genes: kb|g.575.peg.34

5. chorismate:L-glutamine aminotransferase, EC 2.6.1.85
   Chorismate + L-Glutamine ⇌ L-Glutamate + ADC  (cytosol_0)
   Genes: kb|g.575.peg.1005

6. Dihydroneopterin monophosphate dephosphorylase, EC 3.6.1.-
   Dihydroneopterin + H+ + Phosphate ⇌ Dihydroneopterin phosphate + H2O  (cytosol_0)
   Genes: unknown gene

7. Dihydroneopterin_aldolase, EC 4.1.2.25
   Dihydroneopterin ⇌ 6-hydroxymethyl dihydropterin + Glycolaldehyde  (cytosol_0)
   Genes: kb|g.575.peg.243

8. ATP:2-amino-4-hydroxy-6-hydroxymethyl-7,8-dihydropteridine, EC 2.7.6.3
   6-hydroxymethyl dihydropterin + ATP ⇌ AMP + 2-Amino-4-hydroxy-6-hydroxymethyl-7-8-dihydropteridinediphosphate  (cytosol_0)
   Genes: kb|g.575.peg.579

9. Dihydromethanopterin_reductase, EC 1.5.1.47
   NADP + H4MPT ⇌ NADPH + H+ + 7,8-Dihydromethanopterin  (cytosol_0)
   Genes: unknown gene